Glycolysis / Gluconeogenesis in an organism or community that the file does not name
Subsystem of EcanceriGB1 (maureencarey/paradigm), a genome-scale metabolic model of an organism or community that the file does not name. It holds 5 reactions and 3 genes.
The model file names no subsystems; reactions are grouped by the subsystem or pathway that their identifiers have in BiGG, VMH, KEGG or MetaCyc, so a group may be only a fragment of its pathway.

1. Glyceraldehyde-3-phosphate dehydrogenase (GAPD), EC 1.2.1.59, 1.2.1.12
   Glyceraldehyde 3-phosphate + NAD+ + Phosphate -> 3-Phospho-D-glyceroyl phosphate + H+ + NADH  (cytoplasm)
   Genes: ECANGB1_38-t39_1-p1
   Rhea 10303, 10300; KEGG R01061; MetaNetX MNXR100040

2. PGK (PGK_pf), EC 2.7.2.3
   3-Phospho-D-glyceroyl phosphate + ADP <-> 3-Phospho-D-glycerate + ATP  (cytoplasm)
   Rhea 14804, 14801; KEGG R01512; MetaNetX MNXR102538

3. Glucose-1-phosphate adenylyltransferase (GLGC), EC 2.7.7.27
   ATP + D-Glucose 1-phosphate + H+ -> ADPglucose + Diphosphate  (cytoplasm)
   Genes: ECANGB1_1659-t39_1-p1
   Rhea 12121, 12122; KEGG R00948; MetaNetX MNXR100243

4. Glucose-6-phosphate isomerase (PGI), EC 5.3.1.9
   D-Glucose 6-phosphate -> D-Fructose 6-phosphate  (cytoplasm)
   Genes: ECANGB1_2475-t39_1-p1
   MetaNetX MNXR102535

5. Glucose-1-phosphatase (G1PP), EC 3.1.3.10
   D-Glucose 1-phosphate + H2O -> D-Glucose + Phosphate  (cytoplasm)
   Rhea 19936, 19935; KEGG R00304; MetaNetX MNXR99844